A KEGG organism pathway
Organism: Arthrobacter sulfonylureivorans (Prokaryotes > Bacteria > Actinomycetota > Arthrobacter)
The steps and any description are KEGG's general ones. This genome's genes are matched to them by orthology.

## Reactions
Hydrogen sulfide => L-Cysteine. O-Acetyl-L-serine + Hydrogen sulfide <=> L-Cysteine + Acetate (R00897, EC 2.5.1.47). Catalysed by cysteine synthase: cysK (MNQ99_08890).

This pathway is Sulfur cycle - Arthrobacter sulfonylureivorans.
KEGG pathway asuf01320
Class: Pathway map

## Modules complete in this genome
Cysteine biosynthesis, serine => cysteine (M00021)
